One subsystem of Nostoc_sp__PCC_7107_net_KBase_model (jackmeersman/ComputationalBiologyResearch), a genome-scale metabolic model of Nostoc sp. PCC 7107: 6 reactions and 8 genes.
The model file names no subsystems; reactions are grouped by the subsystem or pathway that their identifiers have in BiGG, VMH, KEGG or MetaCyc, so a group may be only a fragment of its pathway.

1. N-Acetyl-beta-alanine amidohydrolase, EC 3.5.1.21
   H2O + N-Acetyl-beta-alanine <-> Acetate + beta-Alanine  (cytosol_0)
   Genes: kb|g.26316.CDS.1123

2. 3 aminopropanal NAD oxidoreductase, EC 1.2.1.-, 1.2.1.19, 1.2.1.3
   NADH + 2 H+ + beta-Alanine <-> H2O + NAD + 3-Aminopropanal  (cytosol_0)
   Genes: kb|g.26316.CDS.3479 or kb|g.26316.CDS.5372

3. Pantoate beta alanine ligase AMP forming, EC 6.3.2.1
   ATP + beta-Alanine + Pantoate -> PPi + AMP + 2 H+ + PAN  (cytosol_0)
   Genes: kb|g.26316.CDS.1122

4. 3-Hydroxypropionyl-CoA hydro-lyase, EC 4.2.1.116, 4.2.1.17
   3-Hydroxypropanoyl-CoA <-> H2O + Acrylyl-CoA  (cytosol_0)
   Genes: kb|g.26316.CDS.3803 or kb|g.26316.CDS.5166

5. beta alanyl CoA ammonia lyase acryloyl CoA forming, EC 4.3.1.6
   beta-Alanyl-CoA <-> NH3 + Acrylyl-CoA  (cytosol_0)
   Genes: kb|g.26316.CDS.4641

6. L aspartate 1 carboxy lyase beta alanine forming, EC 4.1.1.11, 4.1.1.15
   L-Aspartate + H+ -> CO2 + beta-Alanine  (cytosol_0)
   Genes: kb|g.26316.CDS.1606

Subsystem: beta-Alanine metabolism